# Nucleotide metabolism - Pikeienuella piscinae
KEGG pathway hdh01232
Organism: Pikeienuella piscinae (Prokaryotes > Bacteria > Alphaproteobacteria > Pikeienuella)
Genes are placed on KEGG's reference pathway by orthology. The organism may not use every step.
Class: Pathway map

## Guanine ribonucleotide biosynthesis, IMP => GDP,GTP (module M00050, complete in this genome)
(1) IMP => Xanthosine 5'-phosphate. IMP + NAD+ + H2O <=> Xanthosine 5'-phosphate + NADH + H+ (R01130, EC 1.1.1.205). Catalysed by IMP dehydrogenase: guaB (G5B40_05450).
(2) Xanthosine 5'-phosphate => GMP. ATP + Xanthosine 5'-phosphate + Ammonia <=> AMP + Diphosphate + GMP (R01230, EC 6.3.5.2). Catalysed by GMP synthase (glutamine-hydrolysing): guaA (G5B40_03465). Alternatively: ATP + Xanthosine 5'-phosphate + L-Glutamine + H2O <=> AMP + Diphosphate + GMP + L-Glutamate (R01231, EC 6.3.5.2). Catalysed by GMP synthase (glutamine-hydrolysing): guaA.
(3) GMP <=> GDP. ATP + GMP <=> ADP + GDP (R00332, EC 2.7.4.8). Catalysed by guanylate kinase: gmk (G5B40_00920).
(4) GDP <=> GTP. ATP + GDP <=> ADP + GTP (R00330, EC 2.7.4.6). Catalysed by nucleoside-diphosphate kinase: ndk (G5B40_07840).

## Pyrimidine ribonucleotide biosynthesis, UMP => UDP/UTP,CDP/CTP (module M00052, complete in this genome)
(1) UMP <=> UDP. ATP + UMP <=> ADP + UDP (R00158, EC 2.7.4.22). Catalysed by uridylate kinase: G5B40_11840.
(2) UDP <=> UTP. ATP + UDP <=> ADP + UTP (R00156, EC 2.7.4.6). Catalysed by nucleoside-diphosphate kinase: ndk.
(3) UTP => CTP. ATP + UTP + Ammonia <=> ADP + Orthophosphate + CTP (R00571, EC 6.3.4.2). Catalysed by CTP synthase: G5B40_16865. Alternatively: ATP + UTP + L-Glutamine + H2O <=> ADP + Orthophosphate + CTP + L-Glutamate (R00573, EC 6.3.4.2). Catalysed by CTP synthase: G5B40_16865.
(4) CTP <=> CDP. ATP + CDP <=> ADP + CTP (R00570, EC 2.7.4.6). Catalysed by nucleoside-diphosphate kinase: ndk.

## Adenine ribonucleotide degradation, AMP => Urate (module M00958, complete in this genome)
(1) AMP => IMP. Reaction R00181. No gene is listed for this step.
(2) IMP => Inosine. IMP + H2O <=> Inosine + Orthophosphate (R01126, EC 3.1.3.5). Catalysed by 5'/3'-nucleotidase: G5B40_01230, surE (G5B40_03750); 5'-nucleotidase / UDP-sugar diphosphatase: G5B40_00990.
(3) From the substrate of step 1: AMP => Adenosine. AMP + H2O <=> Adenosine + Orthophosphate (R00183, EC 3.1.3.5). Catalysed by 5'/3'-nucleotidase: G5B40_01230, surE; 5'-nucleotidase / UDP-sugar diphosphatase: G5B40_00990.
(4) Adenosine => Inosine. Adenosine + H2O <=> Inosine + Ammonia (R01560, EC 3.5.4.4). Catalysed by adenosine deaminase: add (G5B40_04705); purine-nucleoside/S-methyl-5'-thioadenosine phosphorylase / adenosine deaminase: pgeF (G5B40_08225).
(5) Inosine <=> Hypoxanthine. Inosine + Orthophosphate <=> Hypoxanthine + alpha-D-Ribose 1-phosphate (R01863, EC 2.4.2.1). Catalysed by purine-nucleoside phosphorylase: G5B40_04725; purine-nucleoside/S-methyl-5'-thioadenosine phosphorylase / adenosine deaminase: pgeF.
(6) Hypoxanthine => Xanthine. Hypoxanthine + NAD+ + H2O <=> Xanthine + NADH + H+ (R01768, EC 1.17.1.4). Catalysed by xanthine dehydrogenase small subunit: xdhA (G5B40_13445); xanthine dehydrogenase large subunit: xdhB (G5B40_13450).
(7) Xanthine => Urate. Xanthine + NAD+ + H2O <=> Urate + NADH + H+ (R02103, EC 1.17.1.4). Catalysed by xanthine dehydrogenase small subunit: xdhA; xanthine dehydrogenase large subunit: xdhB.

## Adenine ribonucleotide biosynthesis, IMP => ADP,ATP (module M00049, complete in this genome)
(1) IMP => N6-(1,2-Dicarboxyethyl)-AMP. GTP + IMP + L-Aspartate <=> GDP + Orthophosphate + N6-(1,2-Dicarboxyethyl)-AMP (R01135, EC 6.3.4.4). Catalysed by adenylosuccinate synthase: G5B40_01935.
(2) N6-(1,2-Dicarboxyethyl)-AMP => AMP. N6-(1,2-Dicarboxyethyl)-AMP <=> Fumarate + AMP (R01083, EC 4.3.2.2). Catalysed by adenylosuccinate lyase: G5B40_00170.
(3) AMP <=> ADP. ATP + AMP <=> 2 ADP (R00127, EC 2.7.4.3). Catalysed by adenylate kinase: G5B40_20380.
(4) ADP <=> ATP. ATP + NDP <=> ADP + Nucleoside triphosphate (R00331, EC 2.7.4.6). Catalysed by nucleoside-diphosphate kinase: ndk.

## Guanine ribonucleotide degradation, GMP => Urate (module M00959, complete in this genome)
(1) GMP => Guanosine. GMP + H2O <=> Guanosine + Orthophosphate (R01227, EC 3.1.3.5). Catalysed by 5'/3'-nucleotidase: G5B40_01230, surE; 5'-nucleotidase / UDP-sugar diphosphatase: G5B40_00990.
(2) Guanosine <=> Guanine. Guanosine + Orthophosphate <=> Guanine + alpha-D-Ribose 1-phosphate (R02147, EC 2.4.2.1). Catalysed by purine-nucleoside phosphorylase: G5B40_04725; purine-nucleoside/S-methyl-5'-thioadenosine phosphorylase / adenosine deaminase: pgeF.
(3) Guanine => Xanthine. Guanine + H2O <=> Xanthine + Ammonia (R01676, EC 3.5.4.3). Catalysed by guanine deaminase: guaD (G5B40_04680).
(4) Xanthine => Urate. Reaction R02103 (xdhA, xdhB), as in step 7 of module M00958.

## Deoxyribonucleotide biosynthesis, ADP/GDP/CDP/UDP => dATP/dGTP/dCTP/dUTP (module M00053, partly present)
(1) ADP => dADP. dADP + Thioredoxin disulfide + H2O <=> Thioredoxin + ADP (R02017, EC 1.17.4.1). Catalysed by ribonucleoside-diphosphate reductase alpha chain: G5B40_05200, G5B40_10940.
(2) dADP <=> dATP. ATP + dADP <=> ADP + dATP (R01137, EC 2.7.4.6). Catalysed by nucleoside-diphosphate kinase: ndk.
(3) New starting compound: GDP => dGDP. dGDP + Thioredoxin disulfide + H2O <=> GDP + Thioredoxin (R02019, EC 1.17.4.1). Catalysed by ribonucleoside-diphosphate reductase alpha chain: G5B40_05200, G5B40_10940.
(4) dGDP <=> dGTP. ATP + dGDP <=> ADP + dGTP (R01857, EC 2.7.4.6). Catalysed by nucleoside-diphosphate kinase: ndk.
(5) New starting compound: CDP => dCDP. dCDP + Thioredoxin disulfide + H2O <=> Thioredoxin + CDP (R02024, EC 1.17.4.1). Catalysed by ribonucleoside-diphosphate reductase alpha chain: G5B40_05200, G5B40_10940.
(6) dCDP <=> dCTP. ATP + dCDP <=> ADP + dCTP (R02326, EC 2.7.4.6). Catalysed by nucleoside-diphosphate kinase: ndk.
(7) New starting compound: UDP <=> dUDP. dUDP + Thioredoxin disulfide + H2O <=> Thioredoxin + UDP (R02018, EC 1.17.4.1). Catalysed by ribonucleoside-diphosphate reductase alpha chain: G5B40_05200, G5B40_10940.
(8) dUDP <=> dUTP. ATP + dUDP <=> ADP + dUTP (R02331, EC 2.7.4.6). Catalysed by nucleoside-diphosphate kinase: ndk.

## Pyrimidine deoxyribonucleotide biosynthesis, UDP => dTTP (module M00938, partly present)
(1) UDP <=> dUDP. Reaction R02018 (G5B40_05200, G5B40_10940), as in step 7 of module M00053.
(2) dUDP <=> dUTP. Reaction R02331 (ndk), as in step 8 of module M00053.
(3) dUTP => dUMP. dUTP + H2O <=> dUMP + Diphosphate (R02100, EC 3.6.1.23). Catalysed by dUTP diphosphatase: dut (G5B40_13705).
(4) dUMP => dTMP. 5,10-Methylenetetrahydrofolate + dUMP + NADPH + H+ <=> Tetrahydrofolate + dTMP + NADP+ (R06613, EC 2.1.1.148). Catalysed by thymidylate synthase (FAD): G5B40_14095.
(5) dTMP => dTDP. ATP + dTMP <=> ADP + dTDP (R02094, EC 2.7.4.9). Catalysed by dTMP kinase: tmk (G5B40_01150).
(6) dTDP <=> dTTP. ATP + dTDP <=> ADP + dTTP (R02093, EC 2.7.4.6). Catalysed by nucleoside-diphosphate kinase: ndk.

## Further reactions
AMP => Adenine. AMP + H2O <=> Adenine + D-Ribose 5-phosphate (R00182, EC 3.2.2.4). Catalysed by AMP nucleosidase: G5B40_13210.
Adenine <=> AMP. AMP + Diphosphate <=> Adenine + 5-Phospho-alpha-D-ribose 1-diphosphate (R00190, EC 2.4.2.7). Catalysed by adenine phosphoribosyltransferase: G5B40_02065.
Adenine => Hypoxanthine. Adenine + H2O <=> Hypoxanthine + Ammonia (R01244, EC 3.5.4.2). Catalysed by adenine deaminase: ade (G5B40_13400).
Hypoxanthine => IMP. IMP + Diphosphate <=> Hypoxanthine + 5-Phospho-alpha-D-ribose 1-diphosphate (R01132, EC 2.4.2.8). Catalysed by hypoxanthine phosphoribosyltransferase: hpt (G5B40_02875).
dGTP => Deoxyguanosine. dGTP + H2O <=> Deoxyguanosine + Triphosphate (R01856, EC 3.1.5.1). Catalysed by dGTPase: G5B40_19430.
dGMP => Deoxyguanosine. dGMP + H2O <=> Deoxyguanosine + Orthophosphate (R01968, EC 3.1.3.5, 3.1.3.89). Catalysed by 5'/3'-nucleotidase: G5B40_01230, surE; 5'-nucleotidase: G5B40_14025; 5'-nucleotidase / UDP-sugar diphosphatase: G5B40_00990.
Deoxyguanosine <=> Guanine. Deoxyguanosine + Orthophosphate <=> Guanine + 2-Deoxy-D-ribose 1-phosphate (R01969, EC 2.4.2.1). Catalysed by purine-nucleoside phosphorylase: G5B40_04725.
Guanine => GMP. GMP + Diphosphate <=> Guanine + 5-Phospho-alpha-D-ribose 1-diphosphate (R01229, EC 2.4.2.22, 2.4.2.8). Catalysed by hypoxanthine phosphoribosyltransferase: hpt; xanthine phosphoribosyltransferase: gpt (G5B40_04360).
dGMP <=> dGDP. ATP + dGMP <=> ADP + dGDP (R02090, EC 2.7.4.8). Catalysed by guanylate kinase: gmk.
Cytosine => Uracil. Cytosine + H2O <=> Uracil + Ammonia (R00974, EC 3.5.4.1). Catalysed by cytosine/creatinine deaminase: G5B40_01020.
Uracil => UMP. UMP + Diphosphate <=> Uracil + 5-Phospho-alpha-D-ribose 1-diphosphate (R00966, EC 2.4.2.9). Catalysed by uracil phosphoribosyltransferase: upp (G5B40_04700).
UMP => Uridine. UMP + H2O <=> Uridine + Orthophosphate (R00963, EC 3.1.3.5). Catalysed by 5'/3'-nucleotidase: G5B40_01230, surE; 5'-nucleotidase / UDP-sugar diphosphatase: G5B40_00990.
CMP => Cytidine. CMP + H2O <=> Cytidine + Orthophosphate (R00511, EC 3.1.3.5). Catalysed by 5'/3'-nucleotidase: G5B40_01230, surE; 5'-nucleotidase / UDP-sugar diphosphatase: G5B40_00990.
CMP <=> CDP. ATP + CMP <=> ADP + CDP (R00512, EC 2.7.4.25). Catalysed by CMP/dCMP kinase: G5B40_18450.
Cytidine => Uridine. Cytidine + H2O <=> Uridine + Ammonia (R01878, EC 3.5.4.5). Catalysed by cytidine deaminase: G5B40_04730.
dUMP => dUDP. ATP + dUMP <=> ADP + dUDP (R02098, EC 2.7.4.9). Catalysed by dTMP kinase: tmk.
dUMP => Deoxyuridine. dUMP + H2O <=> Deoxyuridine + Orthophosphate (R02102, EC 3.1.3.5, 3.1.3.89). Catalysed by 5'/3'-nucleotidase: G5B40_01230, surE; 5'-nucleotidase: G5B40_14025; 5'-nucleotidase / UDP-sugar diphosphatase: G5B40_00990.
Deoxyuridine => dUMP. ATP + Deoxyuridine <=> ADP + dUMP (R02099, EC 2.7.1.21). Catalysed by thymidine kinase: G5B40_11250.
dCMP => Deoxycytidine. dCMP + H2O <=> Deoxycytidine + Orthophosphate (R01664, EC 3.1.3.5, 3.1.3.89). Catalysed by 5'/3'-nucleotidase: G5B40_01230, surE; 5'-nucleotidase: G5B40_14025; 5'-nucleotidase / UDP-sugar diphosphatase: G5B40_00990.
dCMP <=> dCDP. ATP + dCMP <=> ADP + dCDP (R01665, EC 2.7.4.25). Catalysed by CMP/dCMP kinase: G5B40_18450.
Deoxycytidine => Deoxyuridine. Deoxycytidine + H2O <=> Deoxyuridine + Ammonia (R02485, EC 3.5.4.5). Catalysed by cytidine deaminase: G5B40_04730.
dCTP => dUTP. dCTP + H2O <=> dUTP + Ammonia (R02325, EC 3.5.4.13). Catalysed by dCTP deaminase: G5B40_06875.
dTMP => Thymidine. dTMP + H2O <=> Thymidine + Orthophosphate (R01569, EC 3.1.3.5, 3.1.3.89). Catalysed by 5'/3'-nucleotidase: G5B40_01230, surE; 5'-nucleotidase: G5B40_14025; 5'-nucleotidase / UDP-sugar diphosphatase: G5B40_00990.
Thymidine => dTMP. ATP + Thymidine <=> ADP + dTMP (R01567, EC 2.7.1.21). Catalysed by thymidine kinase: G5B40_11250.
Thymidine <=> Thymine. Thymidine + Orthophosphate <=> Thymine + 2-Deoxy-D-ribose 1-phosphate (R01570, EC 2.4.2.4). Catalysed by thymidine phosphorylase: deoA (G5B40_04715).
dTTP => dTMP. dTTP + H2O <=> dTMP + Diphosphate (R11323, EC 3.6.1.9, 3.6.1.-). Catalysed by nucleoside triphosphate diphosphatase: mazG (G5B40_02980); nucleoside triphosphate pyrophosphatase: G5B40_12980, maf (G5B40_18660).
Adenosine <=> Adenine. Adenosine + Orthophosphate <=> Adenine + alpha-D-Ribose 1-phosphate (R01561, EC 2.4.2.1). Catalysed by purine-nucleoside phosphorylase: G5B40_04725; purine-nucleoside/S-methyl-5'-thioadenosine phosphorylase / adenosine deaminase: pgeF.
Xanthine => Xanthosine 5'-phosphate. Xanthosine 5'-phosphate + Diphosphate <=> Xanthine + 5-Phospho-alpha-D-ribose 1-diphosphate (R02142, EC 2.4.2.22, 2.4.2.8). Catalysed by hypoxanthine phosphoribosyltransferase: hpt; xanthine phosphoribosyltransferase: gpt.
Xanthosine 5'-phosphate => Xanthosine. Xanthosine 5'-phosphate + H2O <=> Xanthosine + Orthophosphate (R02719, EC 3.1.3.5). Catalysed by 5'/3'-nucleotidase: G5B40_01230, surE; 5'-nucleotidase / UDP-sugar diphosphatase: G5B40_00990.
Xanthosine <=> Xanthine. Xanthosine + Orthophosphate <=> Xanthine + alpha-D-Ribose 1-phosphate (R02297, EC 2.4.2.1). Catalysed by purine-nucleoside phosphorylase: G5B40_04725.
ATP => AMP. ATP + H2O <=> AMP + Diphosphate (R00087, EC 3.6.1.9). Catalysed by nucleoside triphosphate diphosphatase: mazG.
GTP => GMP. GTP + H2O <=> GMP + Diphosphate (R00426, EC 3.6.1.9). Catalysed by nucleoside triphosphate diphosphatase: mazG.
UTP => UMP. UTP + H2O <=> UMP + Diphosphate (R00662, EC 3.6.1.9, 3.6.1.-). Catalysed by nucleoside triphosphate diphosphatase: mazG; nucleoside triphosphate pyrophosphatase: G5B40_12980, maf.
CTP => CMP. CTP + H2O <=> CMP + Diphosphate (R00515, EC 3.6.1.9, 3.6.1.-). Catalysed by nucleoside triphosphate diphosphatase: mazG; nucleoside triphosphate pyrophosphatase: G5B40_12980, maf.
XTP => Xanthosine 5'-phosphate. XTP + H2O <=> Xanthosine 5'-phosphate + Diphosphate (R02720, EC 3.6.1.66). Catalysed by XTP/dITP diphosphohydrolase: rdgB (G5B40_18015).
dIDP <=> dITP. ATP + dIDP <=> ADP + dITP (R03530, EC 2.7.4.6). Catalysed by nucleoside-diphosphate kinase: ndk.
dITP => 2'-Deoxyinosine 5'-phosphate. dITP + H2O <=> 2'-Deoxyinosine 5'-phosphate + Diphosphate (R03531, EC 3.6.1.66). Catalysed by XTP/dITP diphosphohydrolase: rdgB.
2'-Deoxyinosine 5'-phosphate => Deoxyinosine. 2'-Deoxyinosine 5'-phosphate + H2O <=> Deoxyinosine + Orthophosphate (R12958, EC 3.1.3.5, 3.1.3.89). Catalysed by 5'/3'-nucleotidase: G5B40_01230, surE; 5'-nucleotidase: G5B40_14025; 5'-nucleotidase / UDP-sugar diphosphatase: G5B40_00990.
Deoxyinosine <=> Hypoxanthine. Deoxyinosine + Orthophosphate <=> Hypoxanthine + 2-Deoxy-D-ribose 1-phosphate (R02748, EC 2.4.2.1). Catalysed by purine-nucleoside phosphorylase: G5B40_04725.
IDP <=> ITP. ATP + IDP <=> ADP + ITP (R00722, EC 2.7.4.6). Catalysed by nucleoside-diphosphate kinase: ndk.
dAMP <=> dADP. ATP + dAMP <=> ADP + dADP (R01547, EC 2.7.4.3). Catalysed by adenylate kinase: G5B40_20380.
dAMP => Deoxyadenosine. dAMP + H2O <=> Deoxyadenosine + Orthophosphate (R02088, EC 3.1.3.5, 3.1.3.89). Catalysed by 5'/3'-nucleotidase: G5B40_01230, surE; 5'-nucleotidase: G5B40_14025; 5'-nucleotidase / UDP-sugar diphosphatase: G5B40_00990.
Deoxyadenosine => Deoxyinosine. Deoxyadenosine + H2O <=> Deoxyinosine + Ammonia (R02556, EC 3.5.4.4). Catalysed by adenosine deaminase: add.
Deoxyadenosine <=> Adenine. Deoxyadenosine + Orthophosphate <=> Adenine + 2-Deoxy-D-ribose 1-phosphate (R02557, EC 2.4.2.1). Catalysed by purine-nucleoside phosphorylase: G5B40_04725.

## Modules complete in this genome
Adenine ribonucleotide biosynthesis, IMP => ADP,ATP (M00049)
Guanine ribonucleotide biosynthesis, IMP => GDP,GTP (M00050)
Pyrimidine ribonucleotide biosynthesis, UMP => UDP/UTP,CDP/CTP (M00052)
Guanine ribonucleotide degradation, GMP => Urate (M00959)
Adenine ribonucleotide degradation, AMP => Urate (M00958)
